Cardiolipin Biosynthesis CL(20:2(11Z,14Z)/20:3(11Z,14Z,17Z)/20:4(5Z,8Z,11Z,14Z)/16:1(9Z)) (SMP0332921)

Organism: Mus musculus
Category: Metabolite Pathway / Metabolic

Description
Cardiolipin (CL) is an important component of the inner mitochondrial membrane where it constitutes about 20% of the total lipid composition. It is essential for the optimal function of numerous enzymes that are involved in mitochondrial energy metabolism (Wikipedia). Cardiolipin biosynthesis occurs mainly in the mitochondria, but there also exists an alternative synthesis route for CDP-diacylglycerol that takes place in the endoplasmic reticulum. This second route may supplement this pathway. All membrane-localized enzymes are coloured dark green in the image. First, dihydroxyacetone phosphate (or glycerone phosphate) from glycolysis is used by the cytosolic enzyme glycerol-3-phosphate dehydrogenase [NAD(+)] to synthesize sn-glycerol 3-phosphate. Second, the mitochondrial outer membrane enzyme glycerol-3-phosphate acyltransferase esterifies an acyl-group to the sn-1 position of sn-glycerol 3-phosphate to form 1-acyl-sn-glycerol 3-phosphate (lysophosphatidic acid or LPA). Third, the enzyme 1-acyl-sn-glycerol-3-phosphate acyltransferase converts LPA into phosphatidic acid (PA or 1,2-diacyl-sn-glycerol 3-phosphate) by esterifying an acyl-group to the sn-2 position of the glycerol backbone. PA is then transferred to the inner mitochondrial membrane to continue cardiolipin synthesis. Fourth, magnesium-dependent phosphatidate cytidylyltransferase catalyzes the conversion of PA into CDP-diacylglycerol. Fifth, CDP-diacylglycerol--glycerol-3-phosphate 3-phosphatidyltransferase synthesizes phosphatidylglycerophosphate (PGP). Sixth, phosphatidylglycerophosphatase and protein-tyrosine phosphatase dephosphorylates PGP to form phosphatidylglycerol (PG). Last, cardiolipin synthase catalyzes the synthesis of cardiolipin by transferring a phosphatidyl group from a second CDP-diacylglycerol to PG. It requires a divalent metal cation cofactor.

References
PMID 3027100, PMID 3755721, PMID 3015943, PMID 1721057, PMID 16682971, PMID 16141072